De Novo Triacylglycerol Biosynthesis TG(22:4(7Z,10Z,13Z,16Z)/18:2(9Z,12Z)/20:4(8Z,11Z,14Z,17Z)) (SMP0025343, PW026218)

Organism: Homo sapiens
Category: Metabolite Pathway / Metabolic

Summary
A triglyceride (TG, triacylglycerol, TAG, or triacylglyceride) is an ester derived from glycerol and three fatty acids. Triglycerides are the main constituents of body fat in humans and other animals, as well as vegetable fat. They are also present in the blood to enable the bidirectional transference of adipose fat and blood glucose from the liver, and are a major component of human skin oils. (Wikipedia) De novo biosynthesis of triglycerides is also known as the phosphatidic acid pathway, and it is mainly associated with the liver and adipose tissue. All membrane-localized enzymes are coloured dark green in the image. First, dihydroxyacetone phosphate (or glycerone phosphate) from glycolysis is used by the cytosolic enzyme glycerol-3-phosphate dehydrogenase [NAD(+)] to synthesize sn-glycerol 3-phosphate. Second, the mitochondrial outer membrane enzyme glycerol-3-phosphate acyltransferase esterifies an acyl-group to the sn-1 position of sn-glycerol 3-phosphate to form 1-acyl-sn-glycerol 3-phosphate (lysophosphatidic acid or LPA). The next three steps are localized to the endoplasmic reticulum membrane. The enzyme 1-acyl-sn-glycerol-3-phosphate acyltransferase converts LPA into phosphatidic acid (1,2-diacyl-sn-glycerol 3-phosphate) by esterifying an acyl-group to the sn-2 position of the glycerol backbone. Next, magnesium-dependent phosphatidate phosphatase catalyzes the conversion of phosphatidic acid into diacylglycerol. Last, the enzyme diacylglycerol O-acyltransferase synthesizes triacylglycerol from diacylglycerol and a fatty acyl-CoA.

Steps
1. NADH + Dihydroxyacetone phosphate + Hydrogen Ion => NAD + Glycerol 3-phosphate; catalysed by Glycerol-3-phosphate dehydrogenase [NAD(+)], cytoplasmic (GPD1)
2. Glycerol 3-phosphate + Adrenoyl-CoA => Coenzyme A + LPA(22:4(7Z,10Z,13Z,16Z)/0:0); catalysed by Glycerol-3-phosphate acyltransferase 1, mitochondrial (GPAM)
3. Linoleoyl-CoA + LPA(22:4(7Z,10Z,13Z,16Z)/0:0) => Coenzyme A + PA(22:4(7Z,10Z,13Z,16Z)/18:2(9Z,12Z)); catalysed by 1-acyl-sn-glycerol-3-phosphate acyltransferase alpha (AGPAT1)
4. Water + PA(22:4(7Z,10Z,13Z,16Z)/18:2(9Z,12Z)) => Phosphate + DG(22:4(7Z,10Z,13Z,16Z)/18:2(9Z,12Z)/0:0); catalysed by Phosphatidate phosphatase LPIN1 (LPIN1)
5. Eicosatetraenoyl-CoA + DG(22:4(7Z,10Z,13Z,16Z)/18:2(9Z,12Z)/0:0) => TG(22:4(7Z,10Z,13Z,16Z)/18:2(9Z,12Z)/20:4(8Z,11Z,14Z,17Z)) + Coenzyme A; catalysed by Diacylglycerol O-acyltransferase 1 (DGAT1)

Linked pathways
Glycolysis via Dihydroxyacetone phosphate

Proteins
Glycerol-3-phosphate acyltransferase 1, mitochondrial (GPAM, Q9HCL2); Glycerol-3-phosphate dehydrogenase [NAD(+)], cytoplasmic (GPD1, P21695); 1-acyl-sn-glycerol-3-phosphate acyltransferase alpha (AGPAT1, Q99943); Diacylglycerol O-acyltransferase 1 (DGAT1, O75907); Phosphatidate phosphatase LPIN1 (LPIN1, Q14693)

Metabolites
Adrenoyl-CoA; Coenzyme A; DG(22:4(7Z,10Z,13Z,16Z)/18:2(9Z,12Z)/0:0); Dihydroxyacetone phosphate; Eicosatetraenoyl-CoA; Glycerol 3-phosphate; Hydrogen Ion; LPA(22:4(7Z,10Z,13Z,16Z)/0:0); Linoleoyl-CoA; NAD; NADH; PA(22:4(7Z,10Z,13Z,16Z)/18:2(9Z,12Z)); Phosphate; TG(22:4(7Z,10Z,13Z,16Z)/18:2(9Z,12Z)/20:4(8Z,11Z,14Z,17Z)); Water

References
PMID 18238778, PMID 21873652, PMID 16214399, PMID 8944226, PMID 24549054, PMID 7772607, PMID 14702039, PMID 17974005